Exchange and demand reactions in an organism or community that the file does not name
Subsystem of P1_D11 (Mvgnu/glyclact), a genome-scale metabolic model of an organism or community that the file does not name. It holds 435 reactions.

Boundary reactions, extracellular space, both ways: (R)-Propane-1,2-diol; 1,4-alpha-D-glucan; 1,5-Diaminopentane; 2',3'-Cyclic AMP; 2',3'-Cyclic CMP; 2',3'-Cyclic GMP; 2',3'-Cyclic UMP; 2,3-diaminopropionate; 2,5-diketo-D-gluconate; Meso-2,6-Diaminoheptanedioate; 2-Aminoethylphosphonate; 2-Dehydro-3-deoxy-D-gluconate; 2-Dehydro-D-gluconate; N 2 methyl 3 5 dinitrophenyl 4 methyl 3 5 dinitroaniline; 2-Oxobutanoate; D-Glycerate 2-phosphate; 2-Phosphoglycolate; 3,4-Dihydroxybenzoate; 3,4-Dihydroxyphenylacetaldehyde; N N bis 3 5 dinitrotolyl amine; 3 AMP; 3 CMP; Guanosine 3 phosphate; 3-hydroxycinnamic acid; 3 Hydroxyphenylacetic acid C8H8O3; 3-(3-hydroxy-phenyl)propionate; 3-Methylbutanoic acid; 3-Phospho-D-glycerate; 3 UMP; 4-Aminobutanoate; 4-aminobenzoyl-glutamate; 4-Amino-5-hydroxymethyl-2-methylpyrimidine; 4-Hydroxy-benzyl alcohol; 4-Hydroxybenzaldehyde; 4-Hydroxybenzoate; 4-Hydroxyphenylacetaldehyde; 4-Hydroxyphenylacetate; 4-Hydroxy-L-threonine; 4 Oxopentanoate; 5-Dehydro-D-gluconate; 5-Methylthio-D-ribose; 6 Aminopenicillanic acid; 6-Hydroxynicotinate; L-alanine-D-glutamate-meso-2,6-diaminoheptanedioate-D-alanine; L-alanine-D-glutamate-meso-2,6-diaminoheptanedioate; L-alanine-D-glutamate; L-alanine-L-glutamate; L-Cysteate; Acetate; Acetoacetate; Acetaldehyde; N-Acetyl-D-galactosamine 1-phosphate; N-Acetyl-D-galactosamine; N-Acetyl-D-glucosamine 1-phosphate; N-Acetyl-D-glucosamine; N-Acetyl-D-mannosamine; N-Acetylmuramate; N-Acetylneuraminate; Cis-Aconitate; O-Acetyl-L-serine; R Acetoin; Acetamide; Adenine; Adenosine; Agmatine; 2-Oxoglutarate; Beta-Alanine; Ala L asp L; Ala L glu L; Ala-L-Thr-L; D-Alanine; L-Alanine; Ala-Gln; Ala-His; Ala-Leu; D-Alanyl-D-alanine; L-alanylglycine; D-Allose; Allantoin; AMP; N-Acetyl-D-glucosamine(anhydrous)N-Acetylmuramic acid; Ampicillin; D Arabinose; L-Arabinose; Arbutin; L-Arginine; L-Ascorbate; L-Asparagine; Arsenite; Arsenate; L-Aspartate; Beta alanylL alanine; Beta alanyl beta alanine; Beta alanylL glycine; Beta alanylL leucine; Beta Alaninamide; Biotin; Butanol; Butyrate (n-C4:0); Butanesulfonate; Benzoate; Benzaldehyde; Benzyl alcohol; Calcium; L-Carnosine; Cadmium; Cellobiose; Cys Gly; Choline; Choline sulfate; N,N'-diacetylchitobiose; Citrate; Chloride; Chloramphenicol; CMP; CO2; Co2+; Creatine cytosol; L-Carnitine; Chromate; Cytosine; Copper; Cu+; Hydrogen cyanide; Cyanate; D-Cysteine; L-Cysteine; Cytidine; Deoxyadenosine; DAMP; Decanoate (n-C10:0); DCMP; Deoxycytidine; Dodecanoate (n-C12:0); DGMP; Deoxyguanosine; Dihydroxyacetone; DIMP C10H12N4O7P; Deoxyinosine; Dimethyl sulfide; Dimethyl sulfone; Dimethyl sulfoxide; Dopamine; Doxorubicin; Deoxyribose; DTMP; DUMP; Deoxyuridine; 1-deoxy-D-xylulose; Enterochelin.
Boundary reactions, extracellular space, both ways: Ethanolamine; Ethanesulfonate; Ethanol; D-Fructose 6-phosphate; Flavin adenine dinucleotide oxidized; Formaldehyde; Fe2+; Iron (Fe3+); Fe(III)dicitrate; 2-3-dihydroxybenzoylserine trimer-Fe-III; Ferric 2,3-dihydroxybenzoylserine; Ferrypyoverdine P putida KT2440 specific; Fe-enterobactin; Generic ferrioxamine-Fe-III; Ferroxamine minus Fe(3); FMN C17H19N4O9P; Folate; Formate; Formamide; D-Fructose; Fructoselysine; D-Fructuronate; L-Fucose; L-fuculose; Fumarate; Fusidic acid; D-Glucose 1-phosphate; Sn-Glycero-3-phosphocholine; Sn-Glycero-3-phosphoethanolamine; Glycerophosphoglycerol; Sn-Glycero-3-phospho-1-inositol; Glycerophosphoserine; Beta D glucose 6 phosphate; D-Glucose 6-phosphate; Alpha-D-Galactose 1-phosphate; Beta D-Galactose; D-Galactose; D Galactosamine C6H13NO5; D-Galactarate; D-Galactonate; L-Galactonate; Galactitol; D-Galacturonate; D-Glucosamine 6-phosphate; D-Glucosamine; Gamma-butyrobetaine; GDP; D-Glucose; Alpha D-glucose; D-Gluconate; D-Glucarate; D-Glucuronate 1-phosphate; D-Glucuronate; L-Glutamine; L-Glutamate; Gly asn L; Gly asp L; Gly-Cys; Glycine; Gly-Gln; Gly glu L; Gly-Leu; Gly-Met; Gly-Phe; Gly pro L C7H12N2O3; Gly-Tyr; D-Glyceraldehyde; Glycine betaine; Glycerol 2-phosphate; Glycerol 3-phosphate; (R)-Glycerate; Glycerol; Glycolate; Glycylglycine; GMP; Guanosine; Reduced glutathione; GTP; Guanine; L-gulonate; Hydrogen; Hydrogen peroxide; H2O; Hydrogen sulfide; H+; Bicarbonate; Hexadecanoate (n-C16:0); Hexadecenoate (n-C16:1); Mercury charged 2; L-Histidine; L-Homoserine; Hydroquinone; Hexanoate (n-C6:0); Hypoxanthine; Isobutyrate; Isocitrate; Indole 3 acetaldehyde; L-Idonate; L-Isoleucine; IMP; Indole 3 acetate; Indole; Myo-Inositol; Inosine; Isethionic acid; Potassium; D-Lactate; L-Lactate; Lactose; L-Leucine; Leucylleucine; Lipoate; Linoleic acid (all cis C18:2) n-6; D-Lysine; L-Lysine; L-Lyxose; M-Xylene; Alpha Methyl D glucoside; D-Malate; L-Malate; Maltose; Maltoheptaose; Maltohexaose; Maltopentaose; Maltotriose; Maltotetraose; D-Mannose 1-phosphate; D-Mannose 6-phosphate; D-Mannose; 2(alpha-D-Mannosyl)-D-glycerate; Beta Methylglucoside; Melibiose; Methanol; Met L ala L C8H16N2O3S; D-Methionine; L-Methionine; 1-O-methyl-Beta-D-glucuronate; L methionine R oxide; L Methionine S oxide; L-methionine-R-sulfoxide; L-Methionine Sulfoxide; Magnesium; S-Methyl-L-methionine; Manganese; D-Mannitol 1-phosphate; D-Mannitol; Molybdate; Methanesulfonate; (2R,4S)-2-methyl-2,3,3,4-tetrahydroxytetrahydrofuran; Nitrous oxide.
Boundary reactions, extracellular space, both ways: Sodium; Nicotinate; Ammonium; Nickel; NMN; Nitrite; Nitrate; Nitric oxide; Novobiocin; O2; Superoxide anion; Oxaloacetate; Octadecanoate (n-C18:0); Octadecenoate (n-C18:1); Octanoate (n-C8:0); D-Ornithine; Ornithine; Orotate; Oxalate; P-methyltoluene; Phenylacetic acid; Phenylacetaldehyde; Phenethylamine; Penicillin G C16H18N2O4S; Pentanesulfonate; Phosphoenolpyruvate; L-Phenylalanine; 10 Phenyldecanoic acid; Protoheme; Phosphate; Pimelate; (R)-Pantothenate; Propionate (n-C3:0); Propanal; Propanoyl phosphate; Phosphonate; Diphosphate; Phenylpropanoate; Phosphonate; L-Proline; L-Prolinylglycine; Proline-histidine-glutamine tripeptide; O-Phospho-L-serine; Pseudouridine; Pentanoate; Putrescine; Pyridoxamine; Pyridoxal; Pyridoxine; Pyoverdine P putida specific; Pyruvate; Quinate; Alpha-D-Ribose 5-phosphate; Raffinose; D-Ribose; Riboflavin C17H20N4O6; L-Rhamnose; N Ribosylnicotinamide; Sulfur; Salmochelin-S2; Salmochelin-S2-Fe-III; Salmochelin-S4-Fe-III; Salmochelin-SX; D-Sorbitol; Selenate; D-Serine; L-Serine; Serine-glutamine-glycine tripeptide; Siroheme; Shikimate; Selenite; Sulfite; Sulfate; Spermidine; Staphyloferrin A; Staphyloferrin B; Succinate; Sucrose; Sulfoacetate; D-Tagatose; D-tartrate; L-tartrate; Taurine; Thiocyanate; Tetrathionate; Thiamin; L-Threonine; L-Threonine O-3-phosphate; Thymine; Thymidine; Trimethylamine; Trimethylamine N-oxide; 2 4 6 Trinitrotoluene; Toluene; Trehalose; L-Tryptophan; Thiosulfate; Tetradecanoate (n-C14:0); Tetradecenoate (n-C14:1); Trithionate; Tetracycline; Tyramine; L-Tyrosine; Phosphotyrosine; UDP-N-acetyl-3-O-(1-carboxyvinyl)-D-glucosamine; UDP-N-acetyl-D-glucosamine; Undecaprenyl phosphate; UDP-N-acetyl-D-galactosamine; UDPglucose; UDPgalactose; UDP-D-glucuronate; UMP; Uracil; Urate; Urea; Uridine; Vaccenic acid; L-Valine; Vanillin; Vanillate; Xanthine; Xanthosine 5'-phosphate; Xanthosine; D-Xylose; L-Xylulose; Zinc.
Boundary reactions, cytosol, leaves the system: 2-Octaprenyl-6-hydroxyphenol; P-Cresol; 5'-deoxyribose; Aminoacetaldehyde; S-Adenosyl-4-methylthio-2-oxobutanoate; Heme O C49H56FeN4O5; Lipoate (protein bound); Molybdate; Siroheme.